One subsystem of Generated from BioCyc Pathway/Genome Database (djinnome/ecol316435-wgscyc), a genome-scale metabolic model of an organism or community that the file does not name: 13 reactions.
The model file names no subsystems; reactions are grouped by the subsystem or pathway that their identifiers have in BiGG, VMH, KEGG or MetaCyc, so a group may be only a fragment of its pathway.

reaction | equation | compartment | EC | gene rule | PMID
BioC | a malonyl-[acp]: + S-adenosyl-L-methionine: C15H23N6O5S => a malonyl-[acp] methyl ester: + S-adenosyl-L-homocysteine: C14H20N6O5S | CCO-CYTOSOL | - | - | -
3-oxo-glutaryl-[acp] methyl ester synthase | a malonyl-[acp] methyl ester: + a malonyl-[acp]: => a 3-oxo-glutaryl-[acp] methyl ester: + CO2: CO2 + a holo-[acyl-carrier protein]: | CCO-CYTOSOL | - | - | -
7,8-Diaminononanoate:carbon-dioxide cyclo-ligase | CO2: CO2 + 7,8-diaminopelargonate: C9H21N2O2 + ATP: C10H12N5O13P3 => 3 H+: H + dethiobiotin: C10H17N2O3 + phosphate: HO4P + ADP: C10H12N5O10P2 | CCO-CYTOSOL | - | - | -
RXN-11484 | a pimeloyl-[acp]: + L-alanine: C3H7NO2 + H+: H => 7-keto-8-aminopelargonate: C9H17NO3 + CO2: CO2 + a holo-[acyl-carrier protein]: | CCO-CYTOSOL | - | - | -
S-Adenosyl-L-methionine:8-amino-7-oxononanoate aminotransferase | S-adenosyl-L-methionine: C15H23N6O5S + 7-keto-8-aminopelargonate: C9H17NO3 => S-adenosyl-4-methylthio-2-oxobutanoate: C15H19N5O6S + 7,8-diaminopelargonate: C9H21N2O2 | CCO-CYTOSOL | - | - | -
RXN-11482 | an enoylpimeloyl-[acp] methyl ester: + NADPH: C21H26N7O17P3 + H+: H => a pimeloyl-[acp] methyl ester: + NADP+: C21H25N7O17P3 | CCO-CYTOSOL | - | - | -
BioH | a pimeloyl-[acp] methyl ester: + H2O: H2O => a pimeloyl-[acp]: + methanol: CH4O + H+: H | CCO-CYTOSOL | - | - | -
3-oxo-glutaryl-[acp] methyl ester reductase | a 3-oxo-glutaryl-[acp] methyl ester: + NADPH: C21H26N7O17P3 + H+: H => a 3R-hydroxyglutaryl-[acp] methyl ester: + NADP+: C21H25N7O17P3 | CCO-CYTOSOL | - | - | -
RXN-11477 | a 3R-hydroxyglutaryl-[acp] methyl ester: => an enoylglutaryl-[acp] methyl ester: + H2O: H2O | CCO-CYTOSOL | - | - | -
RXN-11478 | an enoylglutaryl-[acp] methyl ester: + NADPH: C21H26N7O17P3 + H+: H => a glutaryl-[acp] methyl ester: + NADP+: C21H25N7O17P3 | CCO-CYTOSOL | - | - | -
RXN-11479 | a glutaryl-[acp] methyl ester: + a malonyl-[acp]: => a 3-oxo-pimeloyl-[acp] methyl ester: + CO2: CO2 + a holo-[acyl-carrier protein]: | CCO-CYTOSOL | - | - | -
3-oxo-pimeloyl-[acp] methyl ester reductase | a 3-oxo-pimeloyl-[acp] methyl ester: + NADPH: C21H26N7O17P3 + H+: H => a 3R-hydroxypimeloyl-[acp] methyl ester: + NADP+: C21H25N7O17P3 | CCO-CYTOSOL | - | - | -
RXN-11481 | a 3R-hydroxypimeloyl-[acp] methyl ester: => an enoylpimeloyl-[acp] methyl ester: + H2O: H2O | CCO-CYTOSOL | - | - | -

Subsystem: biotin biosynthesis I